# Cardiolipin Biosynthesis CL(14:0/14:1(11Z)/14:1(11Z)/28:1(9Z)) (SMP0007429, PW008287)

Organism: Saccharomyces cerevisiae
Category: Metabolic

## Summary
The biosynthesis of cardiolipin (CL) begins in the endoplasmic reticulum. Glycerone phosphate interacts with an NADPH resulting in the release of NADP and glycerol 3-phosphate. Glycerol 3-phosphate reacts with glycerol-3-phosphate O-acyltransferase resulting in the release of 1-acyl-sn-glycerol 3-phosphate (lysophosphatidic acid or LysoPA). The resulting compound reacts with an acyl-CoA via lysophosphatidate acyltransferase, resulting in the release of a phosphatidic acid (PA or 1,2-diacyl-sn-glycerol 3-phosphate). Phosphatidic acid is transported to the mitochondrial outer membrane. Once in, it gets transported into the mitochondrial inner membrane. The phosphatidic acid reacts with cytidine triphosphate through a phosphatidate cytidyltransferase resulting in the release of a CDP-diacylglycerol (CDP-DG). The resulting compound reacts with a glycerol 3-phosphate through a CDP-diacylglycerol-glycerol-3-phosphate 3-phosphatidyltransferase resulting in the release of cytidine monophosphate and phosphatidylglycerophosphate (PGP). PGP reacts with phosphatidylglycerophosphatase GEP4 resulting in the release of phosphatidylglycerol (PG). PG reacts with a CDP-DG through a cardiolipin synthase resulting in the release of CL and cytidine monophosphate. Cardiolipin remodelling begins with the removal of an acyl chain to form 1-monolysocardiolipin (1-MLCL) via the lipase Cld1p. This is followed by the enzyme Taz1p transferring an acyl chain from a phospholipid (e.g. phosphatidylcholine) to reform cardiolipin.

## Reactions and transport
1. Hydrogen Ion + Glycerone phosphate + NADPH => NADP + Glycerol 3-phosphate
2. (2E)-Hexadecenoyl-CoA + Glycerol 3-phosphate => Coenzyme A + 1-palmitoylglycerol 3-phosphate; catalysed by Glycerol-3-phosphate O-acyltransferase (GPT2, SCT1)
3. Palmityl-CoA + 1-palmitoylglycerol 3-phosphate => Coenzyme A + PA(14:0/14:1(11Z)); catalysed by oleoyl-CoA: lysophosphatidate acyltransferase (LOA1, ALE1, TGL4, SLC1, TGL5)
4. Transport: PA(14:0/14:1(11Z)) [Mitochondrial Outer Membrane] => PA(14:0/14:1(11Z)) [Inner Membrane]; transporter: Ups1/Mdm35p heterodimer (UPS1, MDM35)
5. Transport: PA(14:0/14:1(11Z)) [Endoplasmic Reticulum] => PA(14:0/14:1(11Z)) [Mitochondrial Outer Membrane]; transporter: ERMES COMPLEX (MMM1, MDM12, MDM10, MDM34)
6. PA(14:0/14:1(11Z)) + Cytidine triphosphate + Hydrogen Ion => CDP-DG(14:0/14:1(11Z)) + Pyrophosphate; catalysed by Phosphatidate cytidylyltransferase (CDS1, TAM41); EC 2.7.7.41
7. CDP-DG(14:0/14:1(11Z)) + Glycerol 3-phosphate => Cytidine monophosphate + PGP(16:0/16:0) + Hydrogen Ion; catalysed by CDP-diacylglycerol--glycerol-3-phosphate 3-phosphatidyltransferase (PGS1); EC 2.7.8.5
8. Water + PGP(16:0/16:0) => PG(16:0/16:0) + Phosphate; catalysed by Phosphatidylglycerophosphatase GEP4, mitochondrial (GEP4); EC 3.1.3.27
9. PG(16:0/16:0) + CDP-DG(14:1(11Z)/28:1(9Z)) => Cytidine monophosphate + CL(14:0/14:1(11Z)/14:1(11Z)/28:1(9Z)) + Hydrogen Ion; catalysed by Cardiolipin synthase (CMP-forming) (CRD1); EC 2.7.8.41
10. CL(14:0/14:1(11Z)/14:1(11Z)/28:1(9Z)) => CL(14:0/14:1(11Z)/14:1(11Z)/28:1(9Z)) (the change is not specified)
11. CL(14:0/14:1(11Z)/14:1(11Z)/28:1(9Z)) => 1-MLCL(0:0/16:0/16:0/16:0); catalysed by lipase Cldp1 (CENPK1137D_3078)
12. 1-MLCL(0:0/16:0/16:0/16:0) => 2-MLCL(16:0/16:0/16:0/0:0)
13. 2-MLCL(16:0/16:0/16:0/0:0) => 2-MLCL(16:0/16:0/16:0/0:0) (the change is not specified)
14. 2-MLCL(16:0/16:0/16:0/0:0) => CL(14:0/14:1(11Z)/14:1(11Z)/28:1(9Z)); catalysed by transacylase Taz1p (CENPK1137D_1833)

## Proteins
Glycerol-3-phosphate O-acyltransferase 2 (GPT2, P36148); Glycerol-3-phosphate O-acyltransferase 1 (SCT1, P32784); acyl-CoA:lyso-phospholipid acyltransferase (ALE1, Q08548); Probable 1-acyl-sn-glycerol-3-phosphate acyltransferase (SLC1, P33333); Lipase 4 (TGL4, P36165); Lysophosphatidic acid:oleoyl-CoA acyltransferase 1 (LOA1, Q06508); Lipase 5 (TGL5, Q12043); CDP-diacylglycerol--glycerol-3-phosphate 3-phosphatidyltransferase (PGS1, P25578); Phosphatidate cytidylyltransferase, mitochondrial (TAM41, P53230); Phosphatidylglycerophosphatase GEP4, mitochondrial (GEP4, P38812); Protein UPS1, mitochondrial (UPS1, Q05776); Mitochondrial distribution and morphology protein 34 (MDM34, P53083); Phosphatidate cytidylyltransferase (CDS1, P38221); Mitochondrial distribution and morphology protein 35 (MDM35, O60200); Maintenance of mitochondrial morphology protein 1 (MMM1, P41800); Mitochondrial distribution and morphology protein 10 (MDM10, P18409); Mitochondrial distribution and morphology protein 12 (MDM12, Q92328); Cardiolipin synthase (CMP-forming) (CRD1, Q07560); lipase Cldp1 (CENPK1137D_3078, N1P9W4); transacylase Taz1p (CENPK1137D_1833, N1NWI7)

## Metabolites
(2E)-Hexadecenoyl-CoA; 1-MLCL(0:0/16:0/16:0/16:0); 1-palmitoylglycerol 3-phosphate; 2-MLCL(16:0/16:0/16:0/0:0); CDP-DG(14:0/14:1(11Z)); CDP-DG(14:1(11Z)/28:1(9Z)); CL(14:0/14:1(11Z)/14:1(11Z)/28:1(9Z)); Coenzyme A; Cytidine monophosphate; Cytidine triphosphate; Glycerol 3-phosphate; Glycerone phosphate; Hydrogen Ion; NADP; NADPH; PA(14:0/14:1(11Z)); PG(16:0/16:0); PGP(16:0/16:0); Palmityl-CoA; Phosphate; Pyrophosphate; Water